Draft network from ecol: Cysteine Metabolism
Organism: Ralstonia pseudosolanacearum GMI1000
11 reactions and 16 genes.
The model file names no subsystems; reactions are grouped by the subsystem or pathway that their identifiers have in BiGG, VMH, KEGG or MetaCyc, so a group may be only a fragment of its pathway.

1. alanyl aminopeptidase (cys-gly) (AMPTASECG), EC 3.4.11.2
   Cys-Gly + H2O → L-Cysteine + Glycine  (cytoplasm)
   Genes: (no_ortholog) or (RSc2125) or (no_ortholog) or (RSc2415)

2. Cysteine Desulfhydrase (CYSDS), EC 4.1.99.1
   L-Cysteine + H2O → Ammonium + Pyruvate + Hydrogen sulfide  (cytoplasm)
   Genes: (RSc1639) or (no_ortholog)

3. cysteine synthase (CYSS), EC 2.5.1.47, 2.5.1.65
   Hydrogen sulfide + O-Acetyl-L-serine → L-Cysteine + Acetate + H+  (cytoplasm)
   Genes: (RSc0917) or (no_ortholog)

4. Sulfate adenyltransferase (SADT2), EC 2.7.7.4
   H2O + Sulfate + ATP + GTP → Adenosine 5'-phosphosulfate + GDP + Phosphate + Diphosphate  (cytoplasm)
   Genes: RSc2422 and RSc2421

5. adenylyl-sulfate kinase (ADSK), EC 2.7.1.25
   ATP + Adenosine 5'-phosphosulfate → ADP + H+ + 3'-Phosphoadenylyl sulfate  (cytoplasm)
   Genes: RSc3166

6. phosphoadenylyl-sulfate reductase (glutaredoxin) (PAPSR2), EC 1.8.4.8
   3'-Phosphoadenylyl sulfate + glutaredoxin (reduced) → 2 H+ + Sulfite + Adenosine 3',5'-bisphosphate + glutaredoxin (oxidized)  (cytoplasm)
   Genes: (RSc2423 and RSc0355) or (RSc2423 and no_ortholog) or (RSc2423 and RSc2904) or (RSc2423 and no_ortholog)

7. sulfite reductase (NADPH2) (SULRi), EC 1.8.2.2
   Sulfite + 3 NADPH + 5 H+ → 3 H2O + Hydrogen sulfide + 3 NADP+  (cytoplasm)
   Genes: no_ortholog and RSc1862

8. phosphoadenylyl-sulfate reductase (thioredoxin) (PAPSR), EC 1.8.4.8
   Reduced thioredoxin + 3'-Phosphoadenylyl sulfate → Sulfite + Adenosine 3',5'-bisphosphate + Oxidized thioredoxin + 2 H+  (cytoplasm)
   Genes: (RSc2423 and RSc1188) or (RSc2423 and no_ortholog)

9. 3-mercaptopyruvate sulfurtransferase (MCPST), EC 2.8.1.2
   Hydrogen cyanide + Mercaptopyruvate → H+ + Pyruvate + Thiocyanate  (cytoplasm)
   Genes: RSc2226

10. serine O-acetyltransferase (SERAT), EC 2.3.1.30
   L-Serine + Acetyl-CoA ⇌ O-Acetyl-L-serine + CoA  (cytoplasm)
   Genes: RSp1439

11. D-cysteine desulfhydrase (CYSDDS), EC 4.4.1.15
   D-Cysteine + H2O → Hydrogen sulfide + Pyruvate + Ammonium  (cytoplasm)
   Genes: RSp0646